One subsystem of AGORA2 Helicobacter pylori HLJHP193, a genome-scale metabolic model of Helicobacter pylori HLJHP193, version 2.01: 12 reactions and 14 genes.
Reactions are grouped by the subsystem they have in other AGORA2 strains.

reaction | equation | compartment | EC | gene rule | PMID
5-Hydroxyisourate amidohydrolase | 5-Hydroxyisourate + H2O <=> 5-Hydroxy-2-oxo-4-ureido-2,5-dihydro-1H-imidazole-5-carboxylate + H+ | cytoplasm | - | WP_017280495.1 or B429_RS0103900 or WP_017280095.1 or B429_RS0101360 | -
Adenosine Deaminase | Adenosine + H2O + H+ => Inosine + Ammonium | cytoplasm | 3.5.4.4 | WP_000087156.1 | -
Purine-Nucleoside Phosphorylase (Inosine) | Inosine + phosphate <=> Hypoxanthine + alpha-D-Ribose 1-phosphate | cytoplasm | 2.4.2.1, 2.4.2.15 | B429_RS0105800 or WP_017280982.1 or WP_017280179.1 or WP_017280772.1 or WP_017280889.1 | -
Purine-Nucleoside Phosphorylase (Deoxyinosine) | Deoxyinosine + phosphate <=> 2-Deoxy-D-ribose 1-phosphate + Hypoxanthine | cytoplasm | 2.4.2.1, 2.4.2.4 | B429_RS0105800 or WP_017280772.1 or WP_017280179.1 or WP_017280982.1 | -
Purine-Nucleoside Phosphorylase (Deoxyadenosine) | 2-deoxyadenosine + phosphate <=> 2-Deoxy-D-ribose 1-phosphate + Adenine | cytoplasm | 2.4.2.1 | B429_RS0105800 or WP_017280772.1 or WP_017280982.1 or WP_017280179.1 | -
Purine-Nucleoside Phosphorylase (Deoxyguanosine) | Deoxyguanosine + phosphate <=> 2-Deoxy-D-ribose 1-phosphate + Guanine | cytoplasm | 2.4.2.1, 2.4.2.4 | B429_RS0105800 or WP_017280179.1 or WP_017280982.1 or WP_017280772.1 | -
Guanine Deaminase | Guanine + H2O + H+ => Ammonium + Xanthine | cytoplasm | 3.5.4.3 | WP_000087156.1 | -
Xanthine phosphoribosyltransferase, reversible | Diphosphate + Xanthosine 5-phosphate <=> 5-Phospho-alpha-D-ribose 1-diphosphate + Xanthine | cytoplasm | 2.4.2.22, 2.4.2.8 | B429_RS0103160 | -
Purine-Nucleoside Phosphorylase (Guanosine) | Guanosine + phosphate <=> Guanine + alpha-D-Ribose 1-phosphate | cytoplasm | 2.4.2.1, 2.4.2.15 | B429_RS0105800 or WP_017280772.1 or WP_017280179.1 or WP_017280982.1 or WP_017280889.1 | -
Purine nucleoside:orthophosphate ribosyltransferase | Nebularine + phosphate <=> Purine + alpha-D-Ribose 1-phosphate | cytoplasm | - | WP_017280179.1 or WP_017280982.1 or WP_017280772.1 | -
5-Ureido-4-imidazole carboxylate hydrolase | 5-Ureido-4-imidazole carboxylate + H2O + 2 H+ <=> 4-Amino-5-imidazolecarboxylic acid + CO2 + Ammonium | cytoplasm | - | WP_017279921.1 or B429_RS0106680 or B429_RS0100190 | -
Ureidoglycine aminohydrolase | H2O + Ureidoglycine <=> Ammonium + (-)-Ureidoglycolate | cytoplasm | 3.5.3.26 | B429_RS0106680 or B429_RS0100190 or WP_017279921.1 | -

Subsystem: Purine catabolism